Path2Models BMID000000141570: Riboflavin metabolism
Organism: Methylobacterium nodulans (strain ORS2060 / LMG 21967)
14 reactions and 30 genes.
The model assigns no subsystems; reactions are grouped by the KEGG pathway of their KEGG reaction, so a group may be only a fragment of its pathway. Arrows are two-way because the pipeline did not curate directions.

reaction | equation | compartment | EC | gene rule | PMID
MNXR55426_i: ATP:FMN adenylyltransferase | H(+) + ATP + flavin mononucleotide ⇌ diphosphate(3-) + FAD | intracellular | 2.7.7.2 | Mnod_0389 | -
MNXR2835_i: GTP 7,8-8,9-dihydrolase (diphosphate-forming) | 3 H2O + GTP ⇌ 2 H(+) + diphosphate(3-) + formate + 2,5-diamino-4-hydroxy-6-(5-phosphonatoribosylamino)pyrimidine(3-) | intracellular | 3.5.4.25 | Mnod_0250 or Mnod_1874 or MetaCyc_GCZK_258_MONOMER | -
MNXR1583_i: 2,5-Diamino-6-hydroxy-4-(5-phosphoribosylamino)-pyrimidine 2-aminohydrolase | H(+) + H2O + 2,5-diamino-4-hydroxy-6-(5-phosphonatoribosylamino)pyrimidine(3-) ⇌ NH4(+) + 5-amino-6-(5-phospho-D-ribosylamino)uracil | intracellular | 3.5.4.26 | Mnod_5295 or MetaCyc_GCZK_5349_MONOMER | -
MNXR745_i: 5-amino-6-(5-phosphoribitylamino)uracil:NADP+ 1'-oxidoreductase | H(+) + 5-amino-6-(5-phospho-D-ribosylamino)uracil + NADPH ⇌ 5-amino-6-(5-phospho-D-ribitylamino)uracil + NADP(+) | intracellular | 1.1.1.193 | Mnod_5295 or Mnod_6142 or MetaCyc_GCZK_7852_MONOMER or MetaCyc_GCZK_6209_MONOMER | -
MNXR4352_i: R07280 | 5-amino-6-(D-ribitylamino)uracil + phosphate ⇌ 5-amino-6-(5-phospho-D-ribitylamino)uracil + H2O | intracellular | 3.1.3.- | - | -
MNXR55424_i: FMNH2:NADP+ oxidoreductase | 2 H(+) + flavin mononucleotide + NADPH ⇌ FMNH2 + NADP(+) | intracellular | 1.5.1.-, 1.5.1.29, 1.5.1.38, 1.5.1.39 | Mnod_1143 or Mnod_5008 or Mnod_5518 or MetaCyc_GCZK_1154_MONOMER or MetaCyc_GCZK_2411_MONOMER or MetaCyc_GCZK_5061_MONOMER or MetaCyc_GCZK_5576_MONOMER or MetaCyc_GCZK_5738_MONOMER or MetaCyc_GCZK_6013_MONOMER | -
MNXR18583_i: R09083 | 5,6-dimethylbenzimidazole + H2O + D-erythrose 4-phosphate(2-) ⇌ FMNH2 + dioxygen | intracellular | 1.14.99.40 | Mnod_4520 | -
MNXR55427_i: FMNH2:NAD+ oxidoreductase | 2 H(+) + NADH(2-) + flavin mononucleotide ⇌ FMNH2 + NAD(+) | intracellular | 1.5.1.-, 1.5.1.29, 1.5.1.39, 1.5.1.41, 1.5.1.42 | Mnod_1143 or Mnod_5008 or Mnod_5518 or MetaCyc_GCZK_8508_MONOMER or MetaCyc_GCZK_1213_MONOMER or MetaCyc_GCZK_2099_MONOMER or MetaCyc_GCZK_3425_MONOMER or MetaCyc_GCZK_4813_MONOMER | -
MNXR55201_i: D-ribulose 5-phosphate formate-lyase (L-3,4-dihydroxybutan-2-one 4-phosphate-forming) | H(+) + 1-deoxy-L-glycero-tetrulose 4-phosphate + formate ⇌ D-ribulose 5-phosphate(2-) | intracellular | 4.1.99.12 | Mnod_1874 or MetaCyc_GCZK_1888_MONOMER | -
MNXR54973_i: riboflavin-5-phosphate phosphohydrolase (acid optimum) | H2O + flavin mononucleotide ⇌ riboflavin + phosphate | intracellular | 3.1.3.-, 3.1.3.2 | Mnod_3722 | -
MNXR55877_i: ATP:riboflavin 5'-phosphotransferase | H(+) + flavin mononucleotide + ADP ⇌ riboflavin + ATP | intracellular | 2.7.1.26 | Mnod_0389 | -
MNXR4584_i: 6,7-Dimethyl-8-(1-D-ribityl)lumazine:6,7-dimethyl-8-(1-D-ribityl)lumazine 2,3-butanediyltransferase | H(+) + riboflavin + 5-amino-6-(D-ribitylamino)uracil ⇌ H(+) + 2 6,7-dimethyl-8-(1-D-ribityl)lumazine | intracellular | 2.5.1.9 | Mnod_5294 or MetaCyc_GCZK_5348_MONOMER or MetaCyc_GCZK_7626_MONOMER | -
MNXR55878_i: 5-amino-6-(D-ribitylamino)uracil butanedionetransferase | H(+) + 6,7-dimethyl-8-(1-D-ribityl)lumazine + 2 H2O + phosphate ⇌ H(+) + 1-deoxy-L-glycero-tetrulose 4-phosphate + 5-amino-6-(D-ribitylamino)uracil | intracellular | 2.5.1.78, 2.5.1.9 | Mnod_7539 or MetaCyc_GCZK_7626_MONOMER | -
MNXR57281_i: CTP:riboflavin 5'-phosphotransferase | H(+) + CDP + flavin mononucleotide ⇌ riboflavin + CTP(3-) | intracellular | 2.7.1.161 | Mnod_0389 | -

Genes: Mnod_1874, MetaCyc_GCZK_1888_MONOMER, Mnod_0389, Mnod_3722, Mnod_0250, MetaCyc_GCZK_258_MONOMER, Mnod_5295, MetaCyc_GCZK_5349_MONOMER, Mnod_6142, MetaCyc_GCZK_7852_MONOMER, MetaCyc_GCZK_6209_MONOMER, Mnod_7539, MetaCyc_GCZK_7626_MONOMER, Mnod_5294, MetaCyc_GCZK_5348_MONOMER, Mnod_1143, Mnod_5008, Mnod_5518, MetaCyc_GCZK_1154_MONOMER, MetaCyc_GCZK_2411_MONOMER, MetaCyc_GCZK_5061_MONOMER, MetaCyc_GCZK_5576_MONOMER, MetaCyc_GCZK_5738_MONOMER, MetaCyc_GCZK_6013_MONOMER, Mnod_4520, MetaCyc_GCZK_8508_MONOMER, MetaCyc_GCZK_1213_MONOMER, MetaCyc_GCZK_2099_MONOMER, MetaCyc_GCZK_3425_MONOMER, MetaCyc_GCZK_4813_MONOMER